Arginine and proline metabolism in Helicobacter pylori Hp H 4
Subsystem of AGORA2 Helicobacter pylori Hp H 4, a genome-scale metabolic model of Helicobacter pylori Hp H 4, version 2.01. It holds 24 reactions and 32 genes.
Reactions are grouped by the subsystem they have in other AGORA2 strains.

1. 1-Pyrroline-4-hydroxy-2-carboxylate aminohydrolase (decyclizing) (1P4H2CBXLAH), EC 3.5.4.22
   1-Pyrroline-4-hydroxy-2-carboxylate + H2O + H+ ⇌ 2,5-Dioxopentanoate + Ammonium  (cytoplasm)
   Genes: DV46_RS09910
   MetaNetX MNXR93752

2. 5-deoxyadenosine nuclosidase (5DOAN)
   5-Deoxyadenosine + H2O → 5-deoxyribose + Adenine  (cytoplasm)

3. N-acetylornithine carbamoyltransferase (ACOCT), EC 2.1.3.9
   N(2)-acetyl-L-ornithine + Carbamoyl phosphate → N-Acetyl-L-citrulline + phosphate  (cytoplasm)
   Genes: DV46_RS04500 or WP_001239888.1
   MetaNetX MNXR8742

4. Adenosylmethionine Decarboxylase (ADMDC), EC 4.1.1.50
   S-Adenosyl-L-methionine + H+ → S-Adenosylmethioninamine + CO2  (cytoplasm)
   Rhea 15984; KEGG R00178; MetaNetX MNXR95455

5. amidase (AMID), EC 3.5.1.4
   4-Guanidinobutanamide + H2O → 4-Guanidinobutanoate + Ammonium  (cytoplasm)
   Genes: DV46_RS04210
   MetaNetX MNXR81677

6. L-Arginine:glycine amidinotransferase (ARGAMDTR)
   4-Aminobutanoate + L-arginine ⇌ 4-Guanidinobutanoate + Ornithine  (cytoplasm)
   Genes: DV46_RS09855 or WP_001155077.1

7. ornithine transaminase (ORNTA), EC 2.6.1.13
   2-Oxoglutarate + Ornithine → L-Glutamate 5-semialdehyde + L-glutamate  (cytoplasm)
   MetaNetX MNXR32050

8. amidase (AMID2), EC 3.5.1.4
   H2O + 2-Phenylacetamide → Ammonium + phenylacetate  (cytoplasm)
   Genes: DV46_RS04210
   MetaNetX MNXR81678

9. amidase (AMID4), EC 3.5.1.4
   Acetamide + H2O → Acetate + Ammonium  (cytoplasm)
   Genes: DV46_RS04210
   MetaNetX MNXR81680

10. amidase (AMID5), EC 3.5.1.4
   Acrylamide + H2O → acrylate + Ammonium  (cytoplasm)
   Genes: DV46_RS04210
   MetaNetX MNXR81681

11. arginine decarboxylase (ARGDC), EC 4.1.1.19
   L-arginine + H+ → agmatinium(2+) + CO2  (cytoplasm)
   Genes: DV46_RS05460 or WP_001158565.1
   MetaNetX MNXR778

12. Agmantine deiminase (AGMD), EC 3.5.3.12
   agmatinium(2+) + H2O → N-Carbamoylputrescine + Ammonium  (cytoplasm)
   Genes: WP_000827174.1 or DV46_RS03000
   MetaNetX MNXR81576

13. Creatinine iminohydrolase (CRTNIH)
   creatinine + H2O + H+ ⇌ N-Methylhydantoin + Ammonium  (cytoplasm)
   Genes: WP_000825027.1 or DV46_RS05985 or DV46_RS05995

14. L-Erythro-4-Hydroxyglutamate:2-Oxoglutarate Aminotransferase (EHGLAT), EC 2.6.1.1
   2-Oxoglutarate + erythro-4-hydroxy-L-glutamate(1-) → 4-hydroxy-2-oxoglutarate(2-) + L-glutamate  (cytoplasm)
   Genes: WP_001147046.1 or DV46_RS08040
   MetaNetX MNXR33771

15. 2-dehydro-3-deoxy-phosphogluconate aldolase (DDPGA), EC 4.1.2.14
   4-hydroxy-2-oxoglutarate(2-) ⇌ glyoxylate + Pyruvate  (cytoplasm)
   Genes: (DV46_RS05115 and DV46_RS05115) or DV46_RS05115
   MetaNetX MNXR1487

16. gamma-glutamyl-gamma aminobutyric acid dehydrogenase (GGGABADr), EC 1.2.1.-
   gamma-glutamyl-gamma-butyraldehyde + H2O + NADP+ ⇌ gamma-glutamyl-gamma aminobutyric acid + 2 H+ + NADPH  (cytoplasm)
   Genes: DV46_RS08485 or WP_000860906.1
   MetaNetX MNXR2598

17. Gamma-glutamyl-gamma aminobutyric acid dehydrogenase, NAD (GGGABARr), EC 1.2.1.-
   gamma-glutamyl-gamma-butyraldehyde + H2O + NAD+ ⇌ gamma-glutamyl-gamma aminobutyric acid + 2 H+ + NADH  (cytoplasm)
   Genes: WP_000860906.1 or DV46_RS08485
   MetaNetX MNXR85589

18. Glutathionylspermidine synthetase (GSPMDS), EC 6.3.1.8
   ATP + Reduced glutathione + Spermidine → ADP + Glutathionylspermidine + H+ + phosphate  (cytoplasm)
   Genes: WP_001196110.1
   MetaNetX MNXR2823

19. methylthioadenosine nucleosidase (MTAN), EC 3.2.2.16
   5-Methylthioadenosine + H2O → 5-Methylthio-D-ribose + Adenine  (cytoplasm)
   MetaNetX MNXR3638

20. L-ProlineNADP+ 5-oxidoreductase (P5CRyr), EC 1.5.1.2
   NADP+ + L-proline ⇌ 1-Pyrroline-5-carboxylate + 2 H+ + NADPH  (cytoplasm)
   Genes: DV46_RS07550 or WP_000404545.1
   MetaNetX MNXR7299

21. L-ProlineNAD+ 5-Oxidoreductase (PRO1x), EC 1.5.1.2, 1.5.99.8
   NAD+ + L-proline → 1-Pyrroline-5-carboxylate + 2 H+ + NADH  (cytoplasm)
   Genes: WP_000404545.1 or DV46_RS07550
   Rhea 14108; KEGG R01248; MetaNetX MNXR102303

22. Proline Dehydrogenase (PROD2), EC 1.5.-.-, 1.5.99.8
   FAD + L-proline → 1-Pyrroline-5-carboxylate + FADH2 + H+  (cytoplasm)
   Genes: DV46_RS03035
   KEGG R10507; MetaNetX MNXR103187

23. Proline dehydrogenase (trans-4-Hydroxy-L-proline) (PROD3), EC 1.5.99.8
   trans-4-hydroxy-L-proline + FAD ⇌ L-1-Pyrroline-3-hydroxy-5-carboxylate + FADH2 + H+  (cytoplasm)
   Genes: DV46_RS03035
   MetaNetX MNXR85051

24. urease (UREA), EC 3.5.1.5
   H2O + 2 H+ + Urea → CO2 + 2 Ammonium  (cytoplasm)
   Genes: (DV46_RS03125 and DV46_RS03125 and DV46_RS03120) or ((DV46_RS03105 or WP_000357459.1) and DV46_RS03095 and (DV46_RS03100 or WP_000238762.1) and (DV46_RS03110 or WP_000583091.1)) or DV46_RS05770
   MetaNetX MNXR84402